Organism: Saccharomyces cerevisiae
Category: Metabolite Pathway / Metabolic

Summary
The biosynthesis of cardiolipin (CL) begins in the endoplasmic reticulum. Glycerone phosphate interacts with an NADPH resulting in the release of NADP and glycerol 3-phosphate. Glycerol 3-phosphate reacts with glycerol-3-phosphate O-acyltransferase resulting in the release of 1-acyl-sn-glycerol 3-phosphate (lysophosphatidic acid or LysoPA). The resulting compound reacts with an acyl-CoA via lysophosphatidate acyltransferase, resulting in the release of a phosphatidic acid (PA or 1,2-diacyl-sn-glycerol 3-phosphate). Phosphatidic acid is transported to the mitochondrial outer membrane. Once in, it gets transported into the mitochondrial inner membrane. The phosphatidic acid reacts with cytidine triphosphate through a phosphatidate cytidyltransferase resulting in the release of a CDP-diacylglycerol (CDP-DG). The resulting compound reacts with a glycerol 3-phosphate through a CDP-diacylglycerol-glycerol-3-phosphate 3-phosphatidyltransferase resulting in the release of cytidine monophosphate and phosphatidylglycerophosphate (PGP). PGP reacts with phosphatidylglycerophosphatase GEP4 resulting in the release of phosphatidylglycerol (PG). PG reacts with a CDP-DG through a cardiolipin synthase resulting in the release of CL and cytidine monophosphate. Cardiolipin remodelling begins with the removal of an acyl chain to form 1-monolysocardiolipin (1-MLCL) via the lipase Cld1p. This is followed by the enzyme Taz1p transferring an acyl chain from a phospholipid (e.g. phosphatidylcholine) to reform cardiolipin.

Reactions and transport
1. Hydrogen Ion + Glycerone phosphate + NADPH => NADP + Glycerol 3-phosphate
2. (2E)-Hexadecenoyl-CoA + Glycerol 3-phosphate => Coenzyme A + 1-palmitoylglycerol 3-phosphate; catalyst: Glycerol-3-phosphate O-acyltransferase (GPT2, SCT1)
3. Palmityl-CoA + 1-palmitoylglycerol 3-phosphate => Coenzyme A + PA(10:0/12:0); catalyst: oleoyl-CoA: lysophosphatidate acyltransferase (LOA1, ALE1, TGL4, SLC1, TGL5)
4. Transport: PA(10:0/12:0) [Endoplasmic Reticulum] => PA(10:0/12:0) [Mitochondrial Outer Membrane]; transporter: ERMES COMPLEX (MMM1, MDM12, MDM10, MDM34)
5. Transport: PA(10:0/12:0) [Mitochondrial Outer Membrane] => PA(10:0/12:0) [Inner Membrane]; transporter: Ups1/Mdm35p heterodimer (UPS1, MDM35)
6. PA(10:0/12:0) + Cytidine triphosphate + Hydrogen Ion => CDP-DG(10:0/12:0) + Pyrophosphate; catalyst: Phosphatidate cytidylyltransferase (CDS1, TAM41); EC 2.7.7.41
7. CDP-DG(10:0/12:0) + Glycerol 3-phosphate => Cytidine monophosphate + PGP(16:0/16:0) + Hydrogen Ion; catalyst: CDP-diacylglycerol--glycerol-3-phosphate 3-phosphatidyltransferase (PGS1); EC 2.7.8.5
8. Water + PGP(16:0/16:0) => PG(16:0/16:0) + Phosphate; catalyst: Phosphatidylglycerophosphatase GEP4, mitochondrial (GEP4); EC 3.1.3.27
9. CDP-DG(23:1(9Z)/27:0) + PG(16:0/16:0) => Cytidine monophosphate + Hydrogen Ion + CL(10:0/12:0/23:1(9Z)/27:0); catalyst: Cardiolipin synthase (CMP-forming) (CRD1); EC 2.7.8.41
10. CL(10:0/12:0/23:1(9Z)/27:0) => CL(10:0/12:0/23:1(9Z)/27:0) (the change is not specified)
11. CL(10:0/12:0/23:1(9Z)/27:0) => 1-MLCL(0:0/10:0/12:0/23:1(9Z)); catalyst: lipase Cldp1 (CENPK1137D_3078)
12. 1-MLCL(0:0/10:0/12:0/23:1(9Z)) => 2-MLCL(10:0/12:0/23:1(9Z)/0:0)
13. 2-MLCL(10:0/12:0/23:1(9Z)/0:0) => 2-MLCL(10:0/12:0/23:1(9Z)/0:0) (the change is not specified)
14. 2-MLCL(10:0/12:0/23:1(9Z)/0:0) => CL(10:0/12:0/23:1(9Z)/27:0); catalyst: transacylase Taz1p (CENPK1137D_1833)

Proteins
Glycerol-3-phosphate O-acyltransferase 2 (GPT2, P36148); Glycerol-3-phosphate O-acyltransferase 1 (SCT1, P32784); acyl-CoA:lyso-phospholipid acyltransferase (ALE1, Q08548); Probable 1-acyl-sn-glycerol-3-phosphate acyltransferase (SLC1, P33333); Lipase 4 (TGL4, P36165); Lysophosphatidic acid:oleoyl-CoA acyltransferase 1 (LOA1, Q06508); Lipase 5 (TGL5, Q12043); CDP-diacylglycerol--glycerol-3-phosphate 3-phosphatidyltransferase (PGS1, P25578); Phosphatidate cytidylyltransferase, mitochondrial (TAM41, P53230); Phosphatidylglycerophosphatase GEP4, mitochondrial (GEP4, P38812); Protein UPS1, mitochondrial (UPS1, Q05776); Mitochondrial distribution and morphology protein 34 (MDM34, P53083); Phosphatidate cytidylyltransferase (CDS1, P38221); Mitochondrial distribution and morphology protein 35 (MDM35, O60200); Maintenance of mitochondrial morphology protein 1 (MMM1, P41800); Mitochondrial distribution and morphology protein 10 (MDM10, P18409); Mitochondrial distribution and morphology protein 12 (MDM12, Q92328); Cardiolipin synthase (CMP-forming) (CRD1, Q07560); lipase Cldp1 (CENPK1137D_3078, N1P9W4); transacylase Taz1p (CENPK1137D_1833, N1NWI7)

Metabolites
(2E)-Hexadecenoyl-CoA; 1-MLCL(0:0/10:0/12:0/23:1(9Z)); 1-palmitoylglycerol 3-phosphate; 2-MLCL(10:0/12:0/23:1(9Z)/0:0); CDP-DG(10:0/12:0); CDP-DG(23:1(9Z)/27:0); CL(10:0/12:0/23:1(9Z)/27:0); Coenzyme A; Cytidine monophosphate; Cytidine triphosphate; Glycerol 3-phosphate; Glycerone phosphate; Hydrogen Ion; NADP; NADPH; PA(10:0/12:0); PG(16:0/16:0); PGP(16:0/16:0); Palmityl-CoA; Phosphate; Pyrophosphate; Water

References
PMID 8196651, PMID 7961476, PMID 15210723, PMID 7476212, PMID 8789261, PMID 9169874, PMID 11544256, PMID 8196765, PMID 24374639, PMID 7608137, PMID 1332308, PMID 8972579, PMID 8203164

Pathway: Cardiolipin Biosynthesis CL(10:0/12:0/23:1(9Z)/27:0) (SMP0003191, PW003989)